One subsystem of AGORA 1.03 Alistipes putredinis DSM 17216, a genome-scale metabolic model of Alistipes putredinis DSM 17216: 3 reactions and 2 genes.

1. Guanine Phosphoribosyltransferase, EC 2.4.2.22, 2.4.2.7, 2.4.2.8
   Guanine + 5-Phospho-alpha-D-ribose 1-diphosphate => GMP + Diphosphate  (cytosol)
   Genes: g.1522.peg.889

2. Hypoxanthine Phosphoribosyltransferase (Hypoxanthine), EC 2.4.2.8
   Hypoxanthine + 5-Phospho-alpha-D-ribose 1-diphosphate => IMP + Diphosphate  (cytosol)
   Genes: g.1522.peg.889

3. uracil phosphoribosyltransferase, EC 2.4.2.9
   5-Phospho-alpha-D-ribose 1-diphosphate + uracil => Diphosphate + UMP  (cytosol)
   Genes: g.1522.peg.1715 and unknown gene

Genes: g.1522.peg.889, g.1522.peg.1715

Subsystem: Nucleotide salvage pathway